# Galactose metabolism - Helicobacter pylori 2017
KEGG pathway hpq00052
Organism: Helicobacter pylori 2017 (Prokaryotes > Bacteria > Campylobacterota > Helicobacter)
Derived from the reference map by orthology, which does not show that the pathway is active here.
Only part of this genome's gene assignments is listed here.
Class: Metabolism > Carbohydrate metabolism

[Reactions]
* UDP-alpha-D-galactose <=> UDP-glucose. UDP-glucose <=> UDP-alpha-D-galactose (R00291, EC 5.1.3.2). Catalysed by UDP-glucose 4-epimerase: galE (hp2017_1046).
* alpha-D-Glucose <=> alpha-D-Glucose 6-phosphate. ATP + alpha-D-Glucose <=> ADP + alpha-D-Glucose 6-phosphate (R01786, EC 2.7.1.2). Catalysed by glucokinase: glk (hp2017_1054).
* D-Glucose 1-phosphate <=> UDP-glucose. UTP + D-Glucose 1-phosphate <=> Diphosphate + UDP-glucose (R00289, EC 2.7.7.9). Catalysed by UTP--glucose-1-phosphate uridylyltransferase: galU (hp2017_0636).
* D-Glucose 1-phosphate <=> alpha-D-Glucose 6-phosphate (R00959, EC 5.4.2.2). Catalysed by phosphomannomutase / phosphoglucomutase: hp2017_1233.
